Model Exported from COBRA Toolbox (emilpaulitz/PCM): MetaCyc:thiamine diphosphate biosynthesis IV (eukaryotes)
Organism: Arabidopsis thaliana
4 reactions and 2 genes.

1. 2-methyl-4-amino-5-hydroxymethylpyrimidine-diphosphate:2-(2-carboxy-4-methylthiazol-5-yl)ethyl phosphate 2-methyl-4-aminopyrimidine-5-methenyltransferase, EC 2.5.1.3
   4-Amino-5-hydroxymethyl-2-methylpyrimidine diphosphate + 2-(2-Carboxy-4-methylthiazol-5-yl)ethyl phosphate <=> CO2, carbon dioxide + Diphosphate, Pyrophosphate + H+, proton + Thiamin monophosphate  (chloroplast)
   Genes: TH1

2. 2-methyl-4-amino-5-hydroxymethylpyrimidine-diphosphate:4-methyl-5-(2-phosphoethyl)-thiazole 2-methyl-4-aminopyridine-5-methenyltransferase, EC 2.5.1.3
   H+, proton + 4-Amino-5-hydroxymethyl-2-methylpyrimidine diphosphate + 4-Methyl-5-(2-phosphooxyethyl)thiazole => Diphosphate, Pyrophosphate + Thiamin monophosphate  (chloroplast)
   Genes: TH1
   Note: Imported from aragem model, gpr from Uniprot

3. thiamin monophosphate phosphohydrolase, EC 3.1.3.1, 3.1.3.100, 3.1.3.2
   H2O, water + Thiamin monophosphate => Orthophosphate + Thiamine  (chloroplast)
   Note: Imported from aragem model, gpr from Uniprot

4. ATP:thiamine diphosphotransferase, EC 2.7.6.2
   Adenosine 5-triphosphate + Thiamine => Adenosine 5-monophosphate + ThPP, Thiamine pyrophosphate + H+, proton  (chloroplast)
   Genes: GRMZM2G031461_T01.CDS
   Note: Evidence and GPR from Uniprot or BRENDA